Arginine and proline metabolism - Cronobacter sakazakii Sp291
KEGG pathway csz00330
Organism: Cronobacter sakazakii Sp291 (Prokaryotes > Bacteria > Enterobacteria > Cronobacter)
Genes are placed on KEGG's reference pathway by orthology. The organism may not use every step.
Class: Metabolism > Amino acid metabolism

GABA biosynthesis, prokaryotes, putrescine => GABA (module M00136, complete in this genome)
(1) Putrescine => gamma-L-Glutamylputrescine. ATP + L-Glutamate + Putrescine <=> ADP + Orthophosphate + gamma-L-Glutamylputrescine (R07414, EC 6.3.1.11). Catalysed by gamma-glutamylputrescine synthase: CSSP291_09880, CSSP291_19610.
(2) gamma-L-Glutamylputrescine => gamma-Glutamyl-gamma-aminobutyraldehyde. gamma-L-Glutamylputrescine + H2O + Oxygen <=> gamma-Glutamyl-gamma-aminobutyraldehyde + Ammonia + Hydrogen peroxide (R07415, EC 1.4.3.-). Catalysed by gamma-glutamylputrescine oxidase: CSSP291_09905.
(3) gamma-Glutamyl-gamma-aminobutyraldehyde => 4-(L-gamma-Glutamylamino)butanoate. gamma-Glutamyl-gamma-aminobutyraldehyde + NAD+ + H2O <=> 4-(L-gamma-Glutamylamino)butanoate + NADH + H+ (R07417, EC 1.2.1.99). Catalysed by 4-(gamma-glutamylamino)butanal dehydrogenase: CSSP291_09900. Alternatively: gamma-Glutamyl-gamma-aminobutyraldehyde + NADP+ + H2O <=> 4-(L-gamma-Glutamylamino)butanoate + NADPH + H+ (R07418, EC 1.2.1.99). Catalysed by 4-(gamma-glutamylamino)butanal dehydrogenase: CSSP291_09900.
(4) 4-(L-gamma-Glutamylamino)butanoate => 4-Aminobutanoate. 4-(L-gamma-Glutamylamino)butanoate + H2O <=> 4-Aminobutanoate + L-Glutamate (R07419, EC 3.5.1.94). Catalysed by gamma-glutamyl-gamma-aminobutyrate hydrolase: puuD (CSSP291_09885), CSSP291_05720.

Arginine succinyltransferase pathway, arginine => glutamate (module M00879, complete in this genome)
(1) L-Arginine => N2-Succinyl-L-arginine. Succinyl-CoA + L-Arginine <=> CoA + N2-Succinyl-L-arginine (R00832, EC 2.3.1.109). Catalysed by arginine N-succinyltransferase: CSSP291_10230.
(2) N2-Succinyl-L-arginine => N2-Succinyl-L-ornithine. N2-Succinyl-L-arginine + 2 H2O <=> N2-Succinyl-L-ornithine + CO2 + 2 Ammonia (R04189, EC 3.5.3.23). Catalysed by succinylarginine dihydrolase: CSSP291_10220.
(3) N2-Succinyl-L-ornithine => N-Succinyl-L-glutamate 5-semialdehyde. N2-Succinyl-L-ornithine + 2-Oxoglutarate <=> N-Succinyl-L-glutamate 5-semialdehyde + L-Glutamate (R04217, EC 2.6.1.81). Catalysed by succinylornithine aminotransferase: CSSP291_10235.
(4) N-Succinyl-L-glutamate 5-semialdehyde => N-Succinyl-L-glutamate. N-Succinyl-L-glutamate 5-semialdehyde + NAD+ + H2O <=> N-Succinyl-L-glutamate + NADH + H+ (R05049, EC 1.2.1.71). Catalysed by succinylglutamic semialdehyde dehydrogenase: CSSP291_10225.
(5) N-Succinyl-L-glutamate => L-Glutamate. N-Succinyl-L-glutamate + H2O <=> L-Glutamate + Succinate (R00411, EC 3.5.1.96). Catalysed by succinylglutamate desuccinylase: CSSP291_10215.

Polyamine biosynthesis, arginine => agmatine => putrescine => spermidine (module M00133, complete in this genome)
(1) L-Arginine => Agmatine. L-Arginine <=> Agmatine + CO2 (R00566, EC 4.1.1.19). Catalysed by arginine decarboxylase: CSSP291_02070.
(2) Agmatine => Putrescine. Agmatine + H2O <=> Putrescine + Urea (R01157, EC 3.5.3.11). Catalysed by agmatinase: CSSP291_02075.
(3) New starting compound: S-Adenosyl-L-methionine => S-Adenosylmethioninamine. S-Adenosyl-L-methionine + H+ <=> S-Adenosylmethioninamine + CO2 (R00178, EC 4.1.1.50). Catalysed by S-adenosylmethionine decarboxylase: CSSP291_14865.
(4) S-Adenosylmethioninamine + Putrescine => Spermidine. S-Adenosylmethioninamine + Putrescine <=> 5'-Methylthioadenosine + Spermidine (R01920, EC 2.5.1.16). Catalysed by spermidine synthase: CSSP291_14860.

Proline biosynthesis, glutamate => proline (module M00015, complete in this genome)
(1) L-Glutamate => L-Glutamyl 5-phosphate. ATP + L-Glutamate <=> ADP + L-Glutamyl 5-phosphate (R00239, EC 2.7.2.11). Catalysed by glutamate 5-kinase: CSSP291_14400.
(2) L-Glutamyl 5-phosphate => L-Glutamate 5-semialdehyde. L-Glutamate 5-semialdehyde + Orthophosphate + NADP+ <=> L-Glutamyl 5-phosphate + NADPH + H+ (R03313, EC 1.2.1.41). Catalysed by glutamate-5-semialdehyde dehydrogenase: proA (CSSP291_14395).
(3) L-Glutamate 5-semialdehyde <=> (S)-1-Pyrroline-5-carboxylate. L-Glutamate 5-semialdehyde <=> (S)-1-Pyrroline-5-carboxylate + H2O (R03314). Non-enzymatic.
(4) (S)-1-Pyrroline-5-carboxylate <=> L-Proline. L-Proline + NADP+ <=> (S)-1-Pyrroline-5-carboxylate + NADPH + H+ (R01251, EC 1.5.1.2). Catalysed by pyrroline-5-carboxylate reductase: CSSP291_13890.

Proline degradation, proline => glutamate (module M00970, complete in this genome)
(1) L-Proline => (S)-1-Pyrroline-5-carboxylate. L-Proline + Quinone <=> (S)-1-Pyrroline-5-carboxylate + Hydroquinone (R01253, EC 1.5.5.2). Catalysed by RHH-type transcriptional regulator, proline utilization regulon repressor / proline dehydrogenase / delta 1-pyrroline-5-carboxylate dehydrogenase: putA (CSSP291_10985).
(2) (S)-1-Pyrroline-5-carboxylate <=> L-Glutamate 5-semialdehyde. L-Glutamate 5-semialdehyde <=> (S)-1-Pyrroline-5-carboxylate + H2O (R03314). Non-enzymatic.
(3) L-Glutamate 5-semialdehyde => L-Glutamate. L-Glutamate 5-semialdehyde + NADP+ + H2O <=> L-Glutamate + NADPH + H+ (R13148, EC 1.2.1.88). Catalysed by RHH-type transcriptional regulator, proline utilization regulon repressor / proline dehydrogenase / delta 1-pyrroline-5-carboxylate dehydrogenase: putA.

Further reactions
(S)-1-Pyrroline-5-carboxylate <=> L-Proline. L-Proline + NAD+ <=> (S)-1-Pyrroline-5-carboxylate + NADH + H+ (R01248, EC 1.5.1.2). Catalysed by pyrroline-5-carboxylate reductase: CSSP291_13890.
L-Ornithine => Putrescine. L-Ornithine <=> Putrescine + CO2 (R00670, EC 4.1.1.17). Catalysed by ornithine decarboxylase: CSSP291_01415, CSSP291_12515.
4-Aminobutyraldehyde => 4-Aminobutanoate. 4-Aminobutyraldehyde + NAD+ + H2O <=> 4-Aminobutanoate + NADH + H+ (R02549, EC 1.2.1.19). Catalysed by aminobutyraldehyde dehydrogenase: CSSP291_09205.
Putrescine => N-Acetylputrescine. Acetyl-CoA + Putrescine <=> CoA + N-Acetylputrescine (R01154, EC 2.3.1.57). Catalysed by diamine N-acetyltransferase: CSSP291_08535.
Putrescine => 4-Aminobutyraldehyde. Putrescine + 2-Oxoglutarate <=> 4-Aminobutyraldehyde + L-Glutamate (R01155, EC 2.6.1.82). Catalysed by putrescine aminotransferase: CSSP291_16210.
Spermidine => 4-Aminobutyraldehyde. Spermidine + Oxygen + H2O <=> 1,3-Diaminopropane + 4-Aminobutyraldehyde + Hydrogen peroxide (R01914, EC 1.5.99.6). Catalysed by spermidine dehydrogenase: CSSP291_09175.
Spermidine => 4-Aminobutyraldehyde. Spermidine + Acceptor + H2O <=> 1,3-Diaminopropane + 4-Aminobutyraldehyde + Reduced acceptor (R01915, EC 1.5.99.6). Catalysed by spermidine dehydrogenase: CSSP291_09175.
Creatinine => N-Methylhydantoin. Creatinine + H2O <=> N-Methylhydantoin + Ammonia (R02922, EC 3.5.4.21). Catalysed by cytosine/creatinine deaminase: CSSP291_15750.
L-Glutamate 5-semialdehyde => L-Glutamate. L-Glutamate 5-semialdehyde + NAD+ + H2O <=> L-Glutamate + NADH + H+ (R00245, EC 1.2.1.88). Catalysed by RHH-type transcriptional regulator, proline utilization regulon repressor / proline dehydrogenase / delta 1-pyrroline-5-carboxylate dehydrogenase: putA.
(S)-1-Pyrroline-5-carboxylate => L-Glutamate. (S)-1-Pyrroline-5-carboxylate + NAD+ + 2 H2O <=> L-Glutamate + NADH + H+ (R00707, EC 1.2.1.88). Catalysed by RHH-type transcriptional regulator, proline utilization regulon repressor / proline dehydrogenase / delta 1-pyrroline-5-carboxylate dehydrogenase: putA.
L-1-Pyrroline-3-hydroxy-5-carboxylate => Hydroxyproline. Hydroxyproline + NAD+ <=> L-1-Pyrroline-3-hydroxy-5-carboxylate + NADH + H+ (R03291, EC 1.5.1.2). Catalysed by pyrroline-5-carboxylate reductase: CSSP291_13890.
L-1-Pyrroline-3-hydroxy-5-carboxylate => Hydroxyproline. Hydroxyproline + NADP+ <=> L-1-Pyrroline-3-hydroxy-5-carboxylate + NADPH + H+ (R03293, EC 1.5.1.2). Catalysed by pyrroline-5-carboxylate reductase: CSSP291_13890.
L-4-Hydroxyglutamate semialdehyde => L-erythro-4-Hydroxyglutamate. L-erythro-4-Hydroxyglutamate + NADH + H+ <=> L-4-Hydroxyglutamate semialdehyde + NAD+ + H2O (R05051, EC 1.2.1.88). Catalysed by RHH-type transcriptional regulator, proline utilization regulon repressor / proline dehydrogenase / delta 1-pyrroline-5-carboxylate dehydrogenase: putA.
L-erythro-4-Hydroxyglutamate => (4R)-4-Hydroxy-2-oxoglutarate. L-erythro-4-Hydroxyglutamate + 2-Oxoglutarate <=> (4R)-4-Hydroxy-2-oxoglutarate + L-Glutamate (R05052, EC 2.6.1.1). Catalysed by aspartate aminotransferase: CSSP291_11255.
L-1-Pyrroline-3-hydroxy-5-carboxylate => L-erythro-4-Hydroxyglutamate. L-1-Pyrroline-3-hydroxy-5-carboxylate + NAD+ + 2 H2O <=> L-erythro-4-Hydroxyglutamate + NADH + H+ (R04444, EC 1.2.1.88). Catalysed by RHH-type transcriptional regulator, proline utilization regulon repressor / proline dehydrogenase / delta 1-pyrroline-5-carboxylate dehydrogenase: putA.
L-1-Pyrroline-3-hydroxy-5-carboxylate => L-erythro-4-Hydroxyglutamate. L-1-Pyrroline-3-hydroxy-5-carboxylate + NADP+ + 2 H2O <=> L-erythro-4-Hydroxyglutamate + NADPH + H+ (R04445, EC 1.2.1.88). Catalysed by RHH-type transcriptional regulator, proline utilization regulon repressor / proline dehydrogenase / delta 1-pyrroline-5-carboxylate dehydrogenase: putA.

Modules complete in this genome
Polyamine biosynthesis, arginine => agmatine => putrescine => spermidine (M00133)
GABA biosynthesis, prokaryotes, putrescine => GABA (M00136)
Proline biosynthesis, glutamate => proline (M00015)
Arginine succinyltransferase pathway, arginine => glutamate (M00879)
Proline degradation, proline => glutamate (M00970)
